Carbon metabolism - Steroidobacter denitrificans
KEGG pathway sdf01200
Organism: Steroidobacter denitrificans (Prokaryotes > Bacteria > other Gammaproteobacteria > Steroidobacter)
The steps and any description are KEGG's general ones. This genome's genes are matched to them by orthology.
Class: Pathway map

[Pentose phosphate pathway (Pentose phosphate cycle) (module M00004, complete in this genome)]
Step 1: beta-D-Glucose 6-phosphate => D-Glucono-1,5-lactone 6-phosphate. beta-D-Glucose 6-phosphate + NADP+ <=> D-Glucono-1,5-lactone 6-phosphate + NADPH + H+ (R02736, EC 1.1.1.363, 1.1.1.49). Catalysed by glucose-6-phosphate 1-dehydrogenase: ACG33_00890. Alternatively: beta-D-Glucose 6-phosphate + NAD+ <=> D-Glucono-1,5-lactone 6-phosphate + NADH + H+ (R10907, EC 1.1.1.363). Catalysed by glucose-6-phosphate 1-dehydrogenase: ACG33_00890.
Step 2: D-Glucono-1,5-lactone 6-phosphate => 6-Phospho-D-gluconate. D-Glucono-1,5-lactone 6-phosphate + H2O <=> 6-Phospho-D-gluconate (R02035, EC 3.1.1.31). Catalysed by 6-phosphogluconolactonase: ACG33_00895.
Step 3: 6-Phospho-D-gluconate => D-Ribulose 5-phosphate. 6-Phospho-D-gluconate + NADP+ <=> D-Ribulose 5-phosphate + CO2 + NADPH + H+ (R01528, EC 1.1.1.44). Catalysed by 6-phosphogluconate dehydrogenase: ACG33_05505. Alternatively: 6-Phospho-D-gluconate + NAD+ <=> D-Ribulose 5-phosphate + CO2 + NADH + H+ (R10221, EC 1.1.1.343). Catalysed by 6-phosphogluconate dehydrogenase: ACG33_05505.
Step 4: D-Ribulose 5-phosphate <=> D-Xylulose 5-phosphate (R01529, EC 5.1.3.1). Catalysed by ribulose-phosphate 3-epimerase: ACG33_06005.
Step 5: From the product of step 3: D-Ribulose 5-phosphate <=> D-Ribose 5-phosphate. D-Ribose 5-phosphate <=> D-Ribulose 5-phosphate (R01056, EC 5.3.1.6). Catalysed by ribose 5-phosphate isomerase A: ACG33_06080.
Step 6: D-Ribose 5-phosphate + D-Xylulose 5-phosphate <=> Sedoheptulose 7-phosphate + D-Glyceraldehyde 3-phosphate. Sedoheptulose 7-phosphate + D-Glyceraldehyde 3-phosphate <=> D-Ribose 5-phosphate + D-Xylulose 5-phosphate (R01641, EC 2.2.1.1). Catalysed by transketolase: ACG33_03100, ACG33_04820, ACG33_04825.
Step 7: Sedoheptulose 7-phosphate + D-Glyceraldehyde 3-phosphate <=> D-Erythrose 4-phosphate + D-Fructose 6-phosphate (R08575, EC 2.2.1.2). Catalysed by transaldolase: ACG33_05510.
Step 8: D-Erythrose 4-phosphate + D-Xylulose 5-phosphate <=> D-Fructose 6-phosphate + D-Glyceraldehyde 3-phosphate. D-Fructose 6-phosphate + D-Glyceraldehyde 3-phosphate <=> D-Erythrose 4-phosphate + D-Xylulose 5-phosphate (R01067, EC 2.2.1.1). Catalysed by transketolase: ACG33_03100, ACG33_04820, ACG33_04825.
Step 9: D-Fructose 6-phosphate <=> alpha-D-Glucose 6-phosphate. alpha-D-Glucose 6-phosphate <=> D-Fructose 6-phosphate (R13199, EC 5.3.1.9). Catalysed by glucose-6-phosphate isomerase: pgi (ACG33_04735).
Step 10: alpha-D-Glucose 6-phosphate <=> beta-D-Glucose 6-phosphate (R02739, EC 5.3.1.9). Catalysed by glucose-6-phosphate isomerase: pgi.

[Glycolysis (Embden-Meyerhof pathway), glucose => pyruvate (module M00001, complete in this genome)]
Step 1: alpha-D-Glucose => alpha-D-Glucose 6-phosphate. ATP + alpha-D-Glucose <=> ADP + alpha-D-Glucose 6-phosphate (R01786, EC 2.7.1.2). Catalysed by glucokinase: ACG33_00900.
Step 2: alpha-D-Glucose 6-phosphate <=> D-Fructose 6-phosphate. Reaction R13199 (pgi), as in step 9 of module M00004.
Step 3: D-Fructose 6-phosphate => D-Fructose 1,6-bisphosphate. ATP + D-Fructose 6-phosphate <=> ADP + D-Fructose 1,6-bisphosphate (R00756, EC 2.7.1.11). Catalysed by ATP-dependent phosphofructokinase / diphosphate-dependent phosphofructokinase: ACG33_03025.
Step 4: D-Fructose 1,6-bisphosphate <=> Glycerone phosphate + D-Glyceraldehyde 3-phosphate (R01068, EC 4.1.2.13). Catalysed by fructose-bisphosphate aldolase, class I: ACG33_10965.
Step 5: Glycerone phosphate <=> D-Glyceraldehyde 3-phosphate. D-Glyceraldehyde 3-phosphate <=> Glycerone phosphate (R01015, EC 5.3.1.1). Catalysed by triosephosphate isomerase (TIM): ACG33_06860.
Step 6: D-Glyceraldehyde 3-phosphate <=> 3-Phospho-D-glyceroyl phosphate. D-Glyceraldehyde 3-phosphate + Orthophosphate + NAD+ <=> 3-Phospho-D-glyceroyl phosphate + NADH + H+ (R01061, EC 1.2.1.12). Catalysed by glyceraldehyde 3-phosphate dehydrogenase (phosphorylating): gapA (ACG33_03105).
Step 7: 3-Phospho-D-glyceroyl phosphate <=> 3-Phospho-D-glycerate. ATP + 3-Phospho-D-glycerate <=> ADP + 3-Phospho-D-glyceroyl phosphate (R01512, EC 2.7.2.3). Catalysed by phosphoglycerate kinase: ACG33_03110.
Step 8: 3-Phospho-D-glycerate <=> 2-Phospho-D-glycerate. 2-Phospho-D-glycerate <=> 3-Phospho-D-glycerate (R01518, EC 5.4.2.11). Catalysed by 2,3-bisphosphoglycerate-dependent phosphoglycerate mutase: gpmA (ACG33_02445).
Step 9: 2-Phospho-D-glycerate <=> Phosphoenolpyruvate. 2-Phospho-D-glycerate <=> Phosphoenolpyruvate + H2O (R00658, EC 4.2.1.11). Catalysed by enolase 1/2/3: eno (ACG33_09515).
Step 10: Phosphoenolpyruvate => Pyruvate. ATP + Pyruvate <=> ADP + Phosphoenolpyruvate (R00200, EC 2.7.1.40). Catalysed by pyruvate kinase: ACG33_03115.

[Citrate cycle (TCA cycle, Krebs cycle) (module M00009, complete in this genome)]
Step 1: Acetyl-CoA + Oxaloacetate <=> Citrate. Citrate + CoA <=> Acetyl-CoA + H2O + Oxaloacetate (R00351, EC 2.3.3.1). Catalysed by citrate synthase: gltA (ACG33_14495).
Step 2: Citrate => Isocitrate. Citrate <=> cis-Aconitate + H2O (R01325, EC 4.2.1.3). Catalysed by aconitate hydratase A / 2-methylisocitrate dehydratase: acnA (ACG33_08210). Then: Isocitrate <=> cis-Aconitate + H2O (R01900, EC 4.2.1.3). Catalysed by aconitate hydratase A / 2-methylisocitrate dehydratase: acnA. Alternatively: Citrate <=> Isocitrate (R01324, EC 4.2.1.3). Catalysed by aconitate hydratase A / 2-methylisocitrate dehydratase: acnA.
Step 3: Isocitrate => 2-Oxoglutarate. Isocitrate + NADP+ <=> Oxalosuccinate + NADPH + H+ (R01899, EC 1.1.1.42). Catalysed by isocitrate dehydrogenase: ACG33_02930. Then: Oxalosuccinate <=> 2-Oxoglutarate + CO2 (R00268, EC 1.1.1.42). Catalysed by isocitrate dehydrogenase: ACG33_02930. Alternatively: Isocitrate + NADP+ <=> 2-Oxoglutarate + CO2 + NADPH + H+ (R00267, EC 1.1.1.42). Catalysed by isocitrate dehydrogenase: ACG33_02930.
Step 4: 2-Oxoglutarate + Enzyme N6-(lipoyl)lysine => [Dihydrolipoyllysine-residue succinyltransferase] S-succinyldihydrolipoyllysine. 2-Oxoglutarate + Thiamin diphosphate <=> 3-Carboxy-1-hydroxypropyl-ThPP + CO2 (R00621, EC 1.2.4.2). Catalysed by 2-oxoglutarate dehydrogenase E1 component: ACG33_08640. Then: 3-Carboxy-1-hydroxypropyl-ThPP + Enzyme N6-(lipoyl)lysine <=> [Dihydrolipoyllysine-residue succinyltransferase] S-succinyldihydrolipoyllysine + Thiamin diphosphate (R03316, EC 1.2.4.2). Catalysed by 2-oxoglutarate dehydrogenase E1 component: ACG33_08640. Alternatively: 2-Oxoglutarate + Enzyme N6-(lipoyl)lysine <=> [Dihydrolipoyllysine-residue succinyltransferase] S-succinyldihydrolipoyllysine + CO2 (R01700, EC 1.2.4.2). Catalysed by 2-oxoglutarate dehydrogenase E1 component: ACG33_08640.
Step 5: [Dihydrolipoyllysine-residue succinyltransferase] S-succinyldihydrolipoyllysine => Succinyl-CoA + Enzyme N6-(dihydrolipoyl)lysine. Succinyl-CoA + Enzyme N6-(dihydrolipoyl)lysine <=> CoA + [Dihydrolipoyllysine-residue succinyltransferase] S-succinyldihydrolipoyllysine (R02570, EC 2.3.1.61). Catalysed by 2-oxoglutarate dehydrogenase E2 component (dihydrolipoamide succinyltransferase): ACG33_08635.
Step 6: Enzyme N6-(dihydrolipoyl)lysine => Enzyme N6-(lipoyl)lysine. Enzyme N6-(dihydrolipoyl)lysine + NAD+ <=> Enzyme N6-(lipoyl)lysine + NADH + H+ (R07618, EC 1.8.1.4). Catalysed by dihydrolipoyl dehydrogenase: ACG33_08630, ACG33_11185.
  Alternative to steps 4-5: 2-Oxoglutarate <=> Succinyl-CoA. 2 Reduced ferredoxin + Succinyl-CoA + CO2 + 2 H+ <=> 2 Oxidized ferredoxin + 2-Oxoglutarate + CoA (R01197, EC 1.2.7.11, 1.2.7.3). Catalysed by 2-oxoglutarate/2-oxoacid ferredoxin oxidoreductase subunit alpha: ACG33_09580, ACG33_14965; 2-oxoglutarate/2-oxoacid ferredoxin oxidoreductase subunit beta: ACG33_09585, ACG33_14970.
Step 7: Succinyl-CoA <=> Succinate. ATP + Succinate + CoA <=> ADP + Orthophosphate + Succinyl-CoA (R00405, EC 6.2.1.5). Catalysed by succinyl-CoA synthetase alpha subunit: ACG33_11975; succinyl-CoA synthetase beta subunit: sucC (ACG33_11980).
Step 8: Succinate <=> Fumarate. Quinone + Succinate <=> Hydroquinone + Fumarate (R02164, EC 1.3.5.1). Catalysed by succinate dehydrogenase flavoprotein subunit: ACG33_09425; succinate dehydrogenase iron-sulfur subunit: ACG33_09420; succinate dehydrogenase cytochrome b subunit: ACG33_09435; succinate dehydrogenase membrane anchor subunit: ACG33_09430.
Step 9: Fumarate <=> (S)-Malate. (S)-Malate <=> Fumarate + H2O (R01082, EC 4.2.1.2). Catalysed by fumarate hydratase, class I: ACG33_04050; fumarate hydratase, class II: ACG33_08190.
Step 10: (S)-Malate <=> Oxaloacetate. (S)-Malate + NAD+ <=> Oxaloacetate + NADH + H+ (R00342, EC 1.1.1.37). Catalysed by malate dehydrogenase: ACG33_14070.

[Glyoxylate cycle (module M00012, complete in this genome)]
Step 1: Acetyl-CoA + Oxaloacetate <=> Citrate. Reaction R00351 (gltA), as in step 1 of module M00009.
Step 2: Citrate => cis-Aconitate. Reaction R01325 (acnA), as in step 2 of module M00009.
Step 3: cis-Aconitate => Isocitrate. Reaction R01900 (acnA), as in step 2 of module M00009.
Step 4: Isocitrate => Glyoxylate. Isocitrate <=> Succinate + Glyoxylate (R00479, EC 4.1.3.1). Catalysed by isocitrate/methylisocitrate lyase: ACG33_08065.
Step 5: Acetyl-CoA + Glyoxylate <=> (S)-Malate. (S)-Malate + CoA <=> Acetyl-CoA + H2O + Glyoxylate (R00472, EC 2.3.3.9). Catalysed by malate synthase: ACG33_01990.
Step 6: (S)-Malate <=> Oxaloacetate. Reaction R00342 (ACG33_14070), as in step 10 of module M00009.

[Glycine cleavage system (module M00621, complete in this genome)]
Step 1: Glycine + Lipoylprotein <=> [Protein]-S8-aminomethyldihydrolipoyllysine + CO2 (R03425, EC 1.4.4.2). Catalysed by glycine cleavage system P protein (glycine dehydrogenase) subunit 1: ACG33_06160; glycine cleavage system P protein (glycine dehydrogenase) subunit 2: ACG33_06165.
Step 2: [Protein]-S8-aminomethyldihydrolipoyllysine + Tetrahydrofolate <=> Dihydrolipoylprotein + 5,10-Methylenetetrahydrofolate + Ammonia (R04125, EC 2.1.2.10). Catalysed by glycine cleavage system T protein (aminomethyltransferase): gcvT (ACG33_06150).
Step 3: Dihydrolipoylprotein => Lipoylprotein. Dihydrolipoylprotein + NAD+ <=> Lipoylprotein + NADH + H+ (R03815, EC 1.8.1.4). Catalysed by dihydrolipoyl dehydrogenase: ACG33_08630, ACG33_11185.
Step 4: From the substrate of step 2: Glycine + Tetrahydrofolate => Ammonia + 5,10-Methylenetetrahydrofolate. Glycine + Tetrahydrofolate + NAD+ <=> 5,10-Methylenetetrahydrofolate + Ammonia + CO2 + NADH + H+ (R01221, EC 1.4.1.27). Catalysed by glycine cleavage system P protein (glycine dehydrogenase) subunit 1: ACG33_06160; glycine cleavage system P protein (glycine dehydrogenase) subunit 2: ACG33_06165; dihydrolipoyl dehydrogenase: ACG33_08630, ACG33_11185; glycine cleavage system T protein (aminomethyltransferase): gcvT; glycine cleavage system H protein: ACG33_06155.

[Reductive pentose phosphate cycle (Calvin cycle) (module M00165, partly present)]
Step 1: CO2 + D-Ribulose 1,5-bisphosphate => 3-Phospho-D-glycerate. Reaction R00024. No gene is listed for this step.
Step 2: 3-Phospho-D-glycerate <=> 3-Phospho-D-glyceroyl phosphate. Reaction R01512 (ACG33_03110), as in step 7 of module M00001.
Step 3: 3-Phospho-D-glyceroyl phosphate <=> D-Glyceraldehyde 3-phosphate. Reaction R01061 (gapA), as in step 6 of module M00001.
Step 4: D-Glyceraldehyde 3-phosphate <=> Glycerone phosphate. Reaction R01015 (ACG33_06860), as in step 5 of module M00001.
Step 5: D-Glyceraldehyde 3-phosphate + Glycerone phosphate <=> D-Fructose 1,6-bisphosphate. Reaction R01068 (ACG33_10965), as in step 4 of module M00001.
Step 6: D-Fructose 1,6-bisphosphate => D-Fructose 6-phosphate. D-Fructose 1,6-bisphosphate + H2O <=> D-Fructose 6-phosphate + Orthophosphate (R00762, EC 3.1.3.11). Catalysed by fructose-1,6-bisphosphatase I: ACG33_14370.
Step 7: D-Fructose 6-phosphate + D-Glyceraldehyde 3-phosphate <=> D-Erythrose 4-phosphate + D-Xylulose 5-phosphate. Reaction R01067 (ACG33_03100, ACG33_04820, ACG33_04825), as in step 8 of module M00004.
Step 8: D-Erythrose 4-phosphate + Glycerone phosphate => Sedoheptulose 1,7-bisphosphate. Sedoheptulose 1,7-bisphosphate <=> Glycerone phosphate + D-Erythrose 4-phosphate (R01829, EC 4.1.2.13). Catalysed by fructose-bisphosphate aldolase, class I: ACG33_10965.
Step 9: From the product of step 7: D-Erythrose 4-phosphate + D-Fructose 6-phosphate <=> Sedoheptulose 7-phosphate + D-Glyceraldehyde 3-phosphate. Reaction R08575 (ACG33_05510), as in step 7 of module M00004.
Step 10: From the product of step 8: Sedoheptulose 1,7-bisphosphate => Sedoheptulose 7-phosphate. Reaction R01845. No gene is listed for this step.
Step 11: Sedoheptulose 7-phosphate + D-Glyceraldehyde 3-phosphate <=> D-Ribose 5-phosphate + D-Xylulose 5-phosphate. Reaction R01641 (ACG33_03100, ACG33_04820, ACG33_04825), as in step 6 of module M00004.
Step 12: D-Ribose 5-phosphate <=> D-Ribulose 5-phosphate. Reaction R01056 (ACG33_06080), as in step 5 of module M00004.
Step 13: From the product of step 11: D-Xylulose 5-phosphate <=> D-Ribulose 5-phosphate. Reaction R01529 (ACG33_06005), as in step 4 of module M00004.
Step 14: D-Ribulose 5-phosphate => D-Ribulose 1,5-bisphosphate. Reaction R01523. No gene is listed for this step.

[Reductive citrate cycle (Arnon-Buchanan cycle) (module M00173, partly present)]
Step 1: Acetyl-CoA <=> Pyruvate. 2 Reduced ferredoxin + Acetyl-CoA + CO2 + 2 H+ <=> 2 Oxidized ferredoxin + Pyruvate + CoA (R01196, EC 1.2.7.11). Catalysed by 2-oxoglutarate/2-oxoacid ferredoxin oxidoreductase subunit alpha: ACG33_09580, ACG33_14965; 2-oxoglutarate/2-oxoacid ferredoxin oxidoreductase subunit beta: ACG33_09585, ACG33_14970.
Step 2: Pyruvate => Phosphoenolpyruvate. ATP + Pyruvate + H2O <=> AMP + Phosphoenolpyruvate + Orthophosphate (R00199, EC 2.7.9.2). Catalysed by pyruvate, water dikinase: ACG33_09015.
Step 3: Phosphoenolpyruvate => Oxaloacetate. Orthophosphate + Oxaloacetate <=> H2O + Phosphoenolpyruvate + CO2 (R00345, EC 4.1.1.31). Catalysed by phosphoenolpyruvate carboxylase: ACG33_01880.
Step 4: Oxaloacetate <=> (S)-Malate. Reaction R00342 (ACG33_14070), as in step 10 of module M00009.
Step 5: (S)-Malate <=> Fumarate. Reaction R01082 (ACG33_04050, ACG33_08190), as in step 9 of module M00009.
Step 6: Fumarate <=> Succinate. Reaction R02164 (ACG33_09425, ACG33_09420, ACG33_09435, ACG33_09430), as in step 8 of module M00009.
Step 7: Succinate <=> Succinyl-CoA. Reaction R00405 (ACG33_11975, sucC), as in step 7 of module M00009.
Step 8: Succinyl-CoA <=> 2-Oxoglutarate. Reaction R01197 (ACG33_09580, ACG33_14965, ACG33_09585, ACG33_14970), as in the alternative to steps 4-5 of module M00009.
Step 9: 2-Oxoglutarate <=> Isocitrate. Reaction R00267 (ACG33_02930), as in step 3 of module M00009.
Step 10: Isocitrate => cis-Aconitate. Reaction R01900 (acnA), as in step 2 of module M00009.
Step 11: cis-Aconitate => Citrate. Reaction R01325 (acnA), as in step 2 of module M00009.
Step 12: Citrate => (3S)-Citryl-CoA. Reaction R01322. No gene is listed for this step.
Step 13: (3S)-Citryl-CoA => Oxaloacetate + Acetyl-CoA. Reaction R00354. No gene is listed for this step.

[Methylcitrate cycle (module M00982, partly present)]
Step 1: Oxaloacetate + Propanoyl-CoA <=> 2-Methylcitrate. Reaction R00931. No gene is listed for this step.
Step 2: 2-Methylcitrate => 2-Methyl-trans-aconitate. Reaction R11263. No gene is listed for this step.
Step 3: 2-Methyl-trans-aconitate => (Z)-But-2-ene-1,2,3-tricarboxylate. Reaction R11264. No gene is listed for this step.
  Alternative to steps 2-3: 2-Methylcitrate => (Z)-But-2-ene-1,2,3-tricarboxylate. 2-Methylcitrate <=> (Z)-But-2-ene-1,2,3-tricarboxylate + H2O (R04424, EC 4.2.1.79). Catalysed by 2-methylcitrate dehydratase: ACG33_04410.
Step 4: (Z)-But-2-ene-1,2,3-tricarboxylate <=> (2S,3R)-3-Hydroxybutane-1,2,3-tricarboxylate. (2S,3R)-3-Hydroxybutane-1,2,3-tricarboxylate <=> (Z)-But-2-ene-1,2,3-tricarboxylate + H2O (R04425, EC 4.2.1.99). Catalysed by aconitate hydratase A / 2-methylisocitrate dehydratase: acnA.
Step 5: (2S,3R)-3-Hydroxybutane-1,2,3-tricarboxylate <=> Succinate. (2S,3R)-3-Hydroxybutane-1,2,3-tricarboxylate <=> Pyruvate + Succinate (R00409, EC 4.1.3.30). Catalysed by isocitrate/methylisocitrate lyase: ACG33_08065.
Step 6: Succinate <=> Fumarate. Reaction R02164 (ACG33_09425, ACG33_09420, ACG33_09435, ACG33_09430), as in step 8 of module M00009.
Step 7: Fumarate <=> (S)-Malate. Reaction R01082 (ACG33_04050, ACG33_08190), as in step 9 of module M00009.
Step 8: (S)-Malate <=> Oxaloacetate. Reaction R00342 (ACG33_14070), as in step 10 of module M00009.

[Serine biosynthesis, glycerate-3P => serine (module M00020, partly present)]
Step 1: 3-Phospho-D-glycerate => 3-Phosphonooxypyruvate. 3-Phospho-D-glycerate + NAD+ <=> 3-Phosphonooxypyruvate + NADH + H+ (R01513, EC 1.1.1.95). Catalysed by D-3-phosphoglycerate dehydrogenase / 2-oxoglutarate reductase: ACG33_07090.
Step 2: 3-Phosphonooxypyruvate => O-Phospho-L-serine. O-Phospho-L-serine + 2-Oxoglutarate <=> 3-Phosphonooxypyruvate + L-Glutamate (R04173, EC 2.6.1.52). Catalysed by phosphoserine aminotransferase: ACG33_07085.
Step 3: O-Phospho-L-serine => L-Serine. Reaction R00582. No gene is listed for this step.

[Propanoyl-CoA metabolism, propanoyl-CoA => succinyl-CoA (module M00741, partly present)]
Step 1: Propanoyl-CoA => (S)-Methylmalonyl-CoA. ATP + Propanoyl-CoA + HCO3- <=> ADP + Orthophosphate + (S)-Methylmalonyl-CoA (R01859, EC 6.4.1.3). Catalysed by propionyl-CoA carboxylase alpha subunit: ACG33_03665; propionyl-CoA carboxylase beta subunit: ACG33_03660.
Step 2: (S)-Methylmalonyl-CoA => (R)-Methylmalonyl-CoA. Reaction R02765. No gene is listed for this step.
Step 3: (R)-Methylmalonyl-CoA <=> Succinyl-CoA (R00833, EC 5.4.99.2). Catalysed by methylmalonyl-CoA mutase: ACG33_00460.

[Further reactions]
  Acetyl-CoA => Malonyl-CoA. ATP + Acetyl-CoA + HCO3- <=> ADP + Orthophosphate + Malonyl-CoA (R00742, EC 6.4.1.2). Catalysed by acetyl-CoA carboxylase, biotin carboxylase subunit: ACG33_12110; acetyl-CoA carboxylase carboxyl transferase subunit alpha: ACG33_09535; acetyl-CoA carboxylase carboxyl transferase subunit beta: ACG33_10365; acetyl-CoA carboxylase biotin carboxyl carrier protein: ACG33_12105.
  3-Hydroxypropionyl-CoA => Propenoyl-CoA. 3-Hydroxypropionyl-CoA <=> Propenoyl-CoA + H2O (R03045, EC 4.2.1.17). Catalysed by 3-hydroxyacyl-CoA dehydrogenase / enoyl-CoA hydratase / 3-hydroxybutyryl-CoA epimerase: ACG33_04455, ACG33_07795; 3-hydroxyacyl-CoA dehydrogenase / enoyl-CoA hydratase / 3-hydroxybutyryl-CoA epimerase / enoyl-CoA isomerase: fadB (ACG33_01300).
  3-Methylfumaryl-CoA => (3S)-Citramalyl-CoA. 3-Methylfumaryl-CoA + H2O <=> (3S)-Citramalyl-CoA (R09282, EC 4.2.1.153). Catalysed by 3-methylfumaryl-CoA hydratase: ACG33_03905.
  Crotonoyl-CoA <=> (S)-3-Hydroxybutanoyl-CoA. (S)-3-Hydroxybutanoyl-CoA <=> Crotonoyl-CoA + H2O (R03026, EC 4.2.1.17). Catalysed by 3-hydroxyacyl-CoA dehydrogenase / enoyl-CoA hydratase / 3-hydroxybutyryl-CoA epimerase: ACG33_04455, ACG33_07795; 3-hydroxyacyl-CoA dehydrogenase / enoyl-CoA hydratase / 3-hydroxybutyryl-CoA epimerase / enoyl-CoA isomerase: fadB.
  (S)-3-Hydroxybutanoyl-CoA <=> Acetoacetyl-CoA. (S)-3-Hydroxybutanoyl-CoA + NAD+ <=> Acetoacetyl-CoA + NADH + H+ (R01975, EC 1.1.1.35). Catalysed by 3-hydroxyacyl-CoA dehydrogenase / enoyl-CoA hydratase / 3-hydroxybutyryl-CoA epimerase: ACG33_04455, ACG33_07795; 3-hydroxyacyl-CoA dehydrogenase / enoyl-CoA hydratase / 3-hydroxybutyryl-CoA epimerase / enoyl-CoA isomerase: fadB; 3-hydroxyacyl-CoA dehydrogenase: ACG33_00750.
  Acetoacetyl-CoA <=> Acetyl-CoA. 2 Acetyl-CoA <=> CoA + Acetoacetyl-CoA (R00238, EC 2.3.1.9). Catalysed by acetyl-CoA C-acetyltransferase: ACG33_00670, ACG33_03505, ACG33_04450, ACG33_06440, ACG33_10730.
  Acetoacetyl-CoA <=> (R)-3-Hydroxybutanoyl-CoA. (R)-3-Hydroxybutanoyl-CoA + NADP+ <=> Acetoacetyl-CoA + NADPH + H+ (R01977, EC 1.1.1.36). Catalysed by acetoacetyl-CoA reductase: ACG33_13100.
  Hydrogen peroxide => Oxygen. 2 Hydrogen peroxide <=> Oxygen + 2 H2O (R00009, EC 1.11.1.6). Catalysed by catalase: ACG33_09110.
  Glycine => L-Serine. 5,10-Methylenetetrahydrofolate + Glycine + H2O <=> Tetrahydrofolate + L-Serine (R00945, EC 2.1.2.1). Catalysed by glycine hydroxymethyltransferase: ACG33_10510.
  (S)-Malate <=> Pyruvate. (S)-Malate + NAD+ <=> Pyruvate + CO2 + NADH + H+ (R00214, EC 1.1.1.38). Catalysed by malate dehydrogenase (oxaloacetate-decarboxylating): ACG33_08030.
  Acetate <=> Acetyl phosphate. ATP + Acetate <=> ADP + Acetyl phosphate (R00315, EC 2.7.2.1). Catalysed by acetate kinase: ACG33_11035, ACG33_13610.
  Acetate => Acetyl-CoA. ATP + Acetate + CoA <=> AMP + Diphosphate + Acetyl-CoA (R00235, EC 6.2.1.1). Catalysed by acetyl-CoA synthetase: ACG33_12495.
  10-Formyltetrahydrofolate => 5,10-Methenyltetrahydrofolate. 5,10-Methenyltetrahydrofolate + H2O <=> 10-Formyltetrahydrofolate + H+ (R01655, EC 3.5.4.9). Catalysed by methylenetetrahydrofolate dehydrogenase (NADP+) / methenyltetrahydrofolate cyclohydrolase: ACG33_01895.
  5,10-Methenyltetrahydrofolate => 5,10-Methylenetetrahydrofolate. 5,10-Methylenetetrahydrofolate + NADP+ <=> 5,10-Methenyltetrahydrofolate + NADPH (R01220, EC 1.5.1.5). Catalysed by methylenetetrahydrofolate dehydrogenase (NADP+) / methenyltetrahydrofolate cyclohydrolase: ACG33_01895.
  5,10-Methylenetetrahydrofolate => 5-Methyltetrahydrofolate. 5-Methyltetrahydrofolate + NAD+ <=> 5,10-Methylenetetrahydrofolate + NADH + H+ (R07168, EC 1.5.1.54). Catalysed by methylenetetrahydrofolate reductase (NADH): ACG33_06415.
  3-Oxopropanoate => Acetyl-CoA. 3-Oxopropanoate + CoA + NAD+ <=> Acetyl-CoA + CO2 + NADH + H+ (R00705, EC 1.2.1.18, 1.2.1.27). Catalysed by malonate-semialdehyde dehydrogenase (acetylating) / methylmalonate-semialdehyde dehydrogenase: ACG33_08665.
  3-Oxopropanoate => Acetyl-CoA. 3-Oxopropanoate + CoA + NADP+ <=> Acetyl-CoA + CO2 + NADPH + H+ (R00706, EC 1.2.1.18). Catalysed by malonate-semialdehyde dehydrogenase (acetylating) / methylmalonate-semialdehyde dehydrogenase: ACG33_08665.
  Methylamine => 2-(Methylthio)ethanesulfonate. Methylamine + Coenzyme M <=> Ammonia + 2-(Methylthio)ethanesulfonate (R09998, EC 2.1.1.248). Catalysed by methylamine---corrinoid protein Co-methyltransferase: ACG33_12615.
  (S)-Malate <=> Pyruvate + CO2. (S)-Malate + NADP+ <=> Pyruvate + CO2 + NADPH + H+ (R00216, EC 1.1.1.40). Catalysed by malate dehydrogenase (oxaloacetate-decarboxylating)(NADP+): ACG33_11150.
  O-Acetyl-L-serine + Hydrogen sulfide => L-Cysteine. O-Acetyl-L-serine + Hydrogen sulfide <=> L-Cysteine + Acetate (R00897, EC 2.5.1.47). Catalysed by cysteine synthase: ACG33_02225, ACG33_12250.
  D-Ribose 5-phosphate <=> 5-Phospho-alpha-D-ribose 1-diphosphate. ATP + D-Ribose 5-phosphate <=> AMP + 5-Phospho-alpha-D-ribose 1-diphosphate (R01049, EC 2.7.6.1). Catalysed by ribose-phosphate pyrophosphokinase: ACG33_02545, ACG33_13470, ACG33_13590, ACG33_15120.
  Pyruvate => Acetyl-CoA. Pyruvate + CoA + NAD+ <=> Acetyl-CoA + CO2 + NADH + H+ (R00209, EC 1.2.1.104). Catalysed by pyruvate dehydrogenase E1 component: ACG33_11195; dihydrolipoyl dehydrogenase: ACG33_08630, ACG33_11185; pyruvate dehydrogenase E2 component (dihydrolipoyllysine-residue acetyltransferase): ACG33_01280, ACG33_11190.
  2-Oxoglutarate => Succinyl-CoA. 2-Oxoglutarate + CoA + NAD+ <=> Succinyl-CoA + CO2 + NADH + H+ (R08549, EC 1.2.1.105). Catalysed by 2-oxoglutarate dehydrogenase E1 component: ACG33_08640; dihydrolipoyl dehydrogenase: ACG33_08630, ACG33_11185; 2-oxoglutarate dehydrogenase E2 component (dihydrolipoamide succinyltransferase): ACG33_08635.
  alpha-D-Glucose 6-phosphate <=> beta-D-Fructose 6-phosphate (R02740, EC 5.3.1.9). Catalysed by glucose-6-phosphate isomerase: pgi.
  L-Serine => Ammonia + Pyruvate. L-Serine <=> Pyruvate + Ammonia (R00220, EC 4.3.1.19). Catalysed by threonine dehydratase: ACG33_00785.
  Formate => CO2. Formate + NAD+ <=> H+ + CO2 + NADH (R00519, EC 1.17.1.9). Catalysed by formate dehydrogenase subunit gamma: ACG33_12640.
  Formaldehyde => Formate. S-Formylglutathione + H2O <=> Formate + Glutathione (R00527, EC 3.1.2.12). Catalysed by S-formylglutathione hydrolase: ACG33_15025.
  Formaldehyde => Formate. S-(Hydroxymethyl)glutathione + NAD+ <=> S-Formylglutathione + NADH + H+ (R06983, EC 1.1.1.284). Catalysed by S-(hydroxymethyl)glutathione dehydrogenase / alcohol dehydrogenase: ACG33_15030.

[Modules complete in this genome]
  Citrate cycle, first carbon oxidation, oxaloacetate => 2-oxoglutarate (M00010)
  Citrate cycle, second carbon oxidation, 2-oxoglutarate => oxaloacetate (M00011)
  Glyoxylate cycle (M00012)
  Glycolysis, core module involving three-carbon compounds (M00002)
  Pentose phosphate pathway (Pentose phosphate cycle) (M00004)
  PRPP biosynthesis, ribose-5P => PRPP (M00005)
  Pentose phosphate pathway, oxidative phase, glucose-6P => ribulose-5P (M00006)
  Glycolysis (Embden-Meyerhof pathway), glucose => pyruvate (M00001)
  Pentose phosphate pathway, non-oxidative phase, fructose-6P => ribose-5P (M00007)
  Citrate cycle (TCA cycle, Krebs cycle) (M00009)
  Glycine cleavage system (M00621)
  CAM (Crassulacean acid metabolism), dark (M00168)
  Pyruvate oxidation, pyruvate => acetyl-CoA (M00307)
